AGORA 1.03 Geobacillus stearothermophilus ATCC 7953: Glutamate metabolism
Organism: Geobacillus stearothermophilus ATCC 7953
9 reactions and 17 genes.

- 1-Pyrroline-5-carboxylate + 2 H2O + NAD+ -> L-glutamate(1-) + H+ + NADH in the cytosol. 1-pyrroline-5-carboxylate dehydrogenase (EC 1.2.1.88, 1.5.1.12), encoded by g.241233.CDS.2707.
- ATP + L-glutamate(1-) + Ammonium -> ADP + L-glutamine + H+ + phosphate in the cytosol. Glutamine Synthetase (EC 6.3.1.2), encoded by g.241233.CDS.3105 or g.241233.CDS.2458.
- L-glutamine + H2O -> L-glutamate(1-) + Ammonium in the cytosol. glutaminase (EC 1.4.1.13, 1.4.7.1, 3.5.1.2), encoded by g.241233.CDS.2703.
- L-glutamate(1-) + H+ -> 4-Aminobutanoate + CO2 in the cytosol. Glutamate Decarboxylase (EC 4.1.1.15), encoded by g.241233.CDS.567 or g.241233.CDS.2029.
- L-glutamate(1-) + H2O + NAD+ -> 2-Oxoglutarate + H+ + NADH + Ammonium in the cytosol. glutamate dehydrogenase (NAD) (EC 1.4.1.2, 1.4.1.3, 1.4.1.4), encoded by g.241233.CDS.244.
- 2-Oxoglutarate + D-alanine <-> D-Glutamate + pyruvate in the cytosol. D-alanine transaminase (EC 2.6.1.21), encoded by g.241233.CDS.871.
- D-Glutamate <-> L-glutamate(1-) in the cytosol. glutamate racemase (EC 5.1.1.3), encoded by g.241233.CDS.830 or g.241233.CDS.2766.
- 2 L-glutamate(1-) + NADP+ <-> 2-Oxoglutarate + L-glutamine + H+ + NADPH in the cytosol. L-Glutamate:NADP+ oxidoreductase (transaminating), encoded by (g.241233.CDS.1294 or g.241233.CDS.1360 or g.241233.CDS.553 or g.241233.CDS.541 or g.241233.CDS.2702 or g.241233.CDS.1910) and g.241233.CDS.2111.
- L-Glutamate 5-semialdehyde + H2O + NAD+ -> L-glutamate(1-) + 2 H+ + NADH in the cytosol. 1-pyrroline-5-carboxylate dehydrogenase (EC 1.2.1.88, 1.5.1.12), encoded by g.241233.CDS.2707.